One subsystem of 1261060.4 (emmamglass/Gardnerella_Pangenome), a genome-scale metabolic model of Gardnerella vaginalis JCP7672: 36 reactions and 50 genes.
The model file names no subsystems; reactions are grouped by the subsystem or pathway that their identifiers have in BiGG, VMH, KEGG or MetaCyc, so a group may be only a fragment of its pathway.
Identifiers like gvh:HMPREF9231_0811 are KEGG genes, often of other species, which seem to stand in for this genome's matching genes.

- Orotidylic acid + PPi + H+ ⇌ Orotate + PRPP in the cytosol. OPRT (EC 2.4.2.10), encoded by gvh:HMPREF9231_0811 or bpsp:AH67_07940.
- Uracil + PRPP → PPi + H+ + UMP in the cytosol. UMP diphosphorylase (EC 2.4.2.9), encoded by gvg:HMPREF0421_20089.
- H2O + UMP → Phosphate + Uridine in the cytosol. Rxnqt-4150 (EC 3.1.3.5), encoded by bih:BIP78_1623.
- Uridine + Phosphate ⇌ Uracil + Ribose 1-phosphate in the cytosol. Uridine:Phosphate Alpha-D-Ribosyltransferase (EC 2.4.2.2, 2.4.2.3), encoded by psyt:DSAG12_03462.
- Deoxyuridine + Phosphate ⇌ Uracil + deoxyribose-1-phosphate in the cytosol. deoxyuridine:orthophosphate 2-deoxy-D-ribosyltransferase (EC 2.4.2.1, 2.4.2.23, 2.4.2.3), encoded by psyt:DSAG12_03462.
- ATP + H+ + UMP ⇌ ADP + UDP in the cytosol. Ump Kinase (EC 2.7.4.14, 2.7.4.22, 2.7.4.4), encoded by ske:Sked_19860 or gvg:HMPREF0421_20809.
- S-Dihydroorotate + Chinone ⇌ Quinol + Orotate in the cytosol. (S)-dihydroorotate:quinone oxidoreductase (EC 1.3.5.2), encoded by gvh:HMPREF9231_1161.
- NAD + S-Dihydroorotate ⇌ NADH + H+ + Orotate in the cytosol. (S)-Dihydroorotate:Nad+ Oxidoreductase (EC 1.3.1.14, 1.3.3.2), encoded by gvg:HMPREF0421_20752.
- PPi → UTP in the cytosol. UTP:RNA uridylyltransferase (EC 2.7.7.48, 2.7.7.52, 2.7.7.6), encoded by gvh:HMPREF9231_0330 or gvg:HMPREF0421_21208 or gvg:HMPREF0421_21258 or gvh:HMPREF9231_0803.
- H2O + ATP + L-Glutamine + UTP → ADP + Phosphate + L-Glutamate + CTP + 2 H+ in the cytosol. CTP synthase (EC 6.3.4.2), encoded by gvh:HMPREF9231_0452.
- H2O + CTP + H+ ⇌ NH3 + UTP in the cytosol. CTP aminohydrolase (EC 3.5.4.13), encoded by gvh:HMPREF9231_0072.
- ATP + NH3 + UTP → ADP + Phosphate + CTP + 2 H+ in the cytosol. Utp:Ammonia Ligase (Adp-Forming) (EC 6.3.4.2), encoded by gvh:HMPREF9231_0452.
- PPi → CTP in the cytosol. Ctp:Rna Cytidylyltransferase (Dna-Directed) (EC 2.7.7.48, 2.7.7.6), encoded by gvh:HMPREF9231_0330 or gvg:HMPREF0421_21208 or gvg:HMPREF0421_21258 or gvh:HMPREF9231_0803.
- PPi → dCTP in the cytosol. Deoxycytidine Triphosphate:Dna Deoxynucleotidyltransferase (Dna-Directed) (EC 2.7.7.7), encoded by gvh:HMPREF9231_1326 or brm:Bmur_2247 or gvg:HMPREF0421_21184 or gvg:HMPREF0421_20779 or gvh:HMPREF9231_0002 or sphd:HY78_02190 or gvg:HMPREF0421_20519 or gvh:HMPREF9231_1282 or hho:HydHO_0530 or sti:Sthe_0940 or gvh:HMPREF9231_0826 or gvg:HMPREF0421_20562.
- H2O + H+ + dCTP ⇌ NH3 + dUTP in the cytosol. Dctp Deaminase (EC 3.5.4.13), encoded by gvh:HMPREF9231_0072.
- dUTP + H2O → dUMP + PPi + 2 H+ in the cytosol. Dutp Pyrophosphatase (EC 3.6.1.19, 3.6.1.23), encoded by gvh:HMPREF9231_1158 or cst:CLOST_0588 or hadh:FRZ61_49710 or gvg:HMPREF0421_20624.
- 5-10-Methylenetetrahydrofolate + dUMP → dTMP + Dihydrofolate in the cytosol. 5,10-Methylenetetrahydrofolate:dUMP C-methyltransferase (EC 2.1.1.45), encoded by gvg:HMPREF0421_20547.
- H2O + dTMP → Thymidine + Phosphate in the cytosol. 5'-nucleotidase (dTMP) (EC 3.1.3.35, 3.1.3.5), encoded by bih:BIP78_1623.
- ATP + H+ + dTMP ⇌ dTDP + ADP in the cytosol. Thymidylate Kinase (EC 2.7.4.12, 2.7.4.13, 2.7.4.9), encoded by gvg:HMPREF0421_20269.
- H2O + dUMP → Phosphate + Deoxyuridine in the cytosol. 5'-Nucleotidase (Dump) (EC 3.1.3.5), encoded by bih:BIP78_1623.
- ATP + H+ + dUMP ⇌ ADP + dUDP in the cytosol. ATP:dUMP phosphotransferase (EC 2.7.4.4, 2.7.4.9), encoded by gvg:HMPREF0421_20269.
- UDP + trdrd ⇌ dUDP + H2O + trdox in the cytosol. 2'-Deoxyuridine 5'-diphosphate:oxidized-thioredoxin (EC 1.17.4.1), encoded by gva:HMPREF0424_0176 or mev:Metev_0772 or gvg:HMPREF0421_21332.
- CDP + trdrd ⇌ dCDP + H2O + trdox in the cytosol. 2'-Deoxycytidine diphosphate:oxidized-thioredoxin 2'-oxidoreductase (EC 1.17.4.1), encoded by gva:HMPREF0424_0176 or mev:Metev_0772 or gvg:HMPREF0421_21332.
- ATP + H+ + dCMP ⇌ ADP + dCDP in the cytosol. Cytidylate Kinase (EC 2.7.4.14, 2.7.4.25), encoded by ske:Sked_19860.
- NADPH + H+ + trdox ⇌ NADP + trdrd in the cytosol. Thioredoxin Reductase (Nadph) (EC 1.6.4.5, 1.8.1.9), encoded by tvo:TVG1183005 or tsm:ASU32_13775 or gvg:HMPREF0421_20118 or cmr:Cycma_1744.
- PPi → TTP in the cytosol. Deoxythymidine Triphosphate:Dna Deoxynucleotidyltransferase (Dna-Directed) (EC 2.7.7.7), encoded by gvh:HMPREF9231_1326 or brm:Bmur_2247 or gvg:HMPREF0421_21184 or gvg:HMPREF0421_20779 or gvh:HMPREF9231_0002 or sphd:HY78_02190 or gvg:HMPREF0421_20519 or gvh:HMPREF9231_1282 or hho:HydHO_0530 or sti:Sthe_0940 or gvh:HMPREF9231_0826 or gvg:HMPREF0421_20562.
- H2O + 2 ATP + L-Glutamine + H2CO3 → Carbamoylphosphate + 2 ADP + Phosphate + L-Glutamate + 2 H+ in the cytosol. CARBPSYN-RXN (EC 6.3.5.5), encoded by gvg:HMPREF0421_20758 or haxi:HAALTHF_04080n or gvg:HMPREF0421_20757.
- L-Aspartate + Carbamoylphosphate → Phosphate + H+ + N-Carbamoyl-L-aspartate in the cytosol. ASPCARBTRANS-RXN (EC 2.1.3.2), encoded by gvg:HMPREF0421_20748.
- N-Carbamoyl-L-aspartate + H+ ⇌ H2O + S-Dihydroorotate in the cytosol. Dihydroorotase (EC 3.5.2.3), encoded by gvg:HMPREF0421_20749.
- UppppU + H2O → UTP + H+ + UMP in the cytosol. P1,P4-Bis(5'-Uridyl)-Tetraphosphate Uridylohydrolase (EC 3.6.1.17), encoded by pas:Pars_2202.
- H2O + CMP ⇌ Cytosine + alpha-D-Ribose 5-phosphate in the cytosol. Cytidine-5'-Monophosphate Phosphoribohydrolase (EC 3.2.2.10), encoded by prag:EKN56_03970.
- dCMP + H2O → Deoxycytidine + Phosphate in the cytosol. 5'-Nucleotidase (Dcmp) (EC 3.1.3.-, 3.1.3.5), encoded by bih:BIP78_1623.
- H2O + CMP → Cytidine + Phosphate in the cytosol. Cytidine-5'-Monophosphate Phosphohydrolase (EC 3.1.3.5, 3.1.3.91), encoded by bih:BIP78_1623.
- H+ + Orotidylic acid → CO2 + UMP in the cytosol. ODCase (EC 4.1.1.23), encoded by gvg:HMPREF0421_20750 or gvh:HMPREF9231_0805.
- ATP + CMP + H+ ⇌ ADP + CDP in the cytosol. Cytidylate Kinase (EC 2.7.4.14, 2.7.4.25), encoded by ske:Sked_19860.
- Pseudouridine + ATP ⇌ Pseudouridine 5'-phosphate + ADP + H+ in the cytosol. ATP:pseudouridine 5'-phosphotransferase (EC 2.7.1.83), encoded by gvg:HMPREF0421_21148.

Genes: gvh:HMPREF9231_0811, bpsp:AH67_07940, gvh:HMPREF9231_1161, gvh:HMPREF9231_0330, gvg:HMPREF0421_21208, gvg:HMPREF0421_21258, gvh:HMPREF9231_0803, gvh:HMPREF9231_1326, brm:Bmur_2247, gvg:HMPREF0421_21184, gvg:HMPREF0421_20779, gvh:HMPREF9231_0002, sphd:HY78_02190, gvg:HMPREF0421_20519, gvh:HMPREF9231_1282, hho:HydHO_0530, sti:Sthe_0940, gvh:HMPREF9231_0826, gvg:HMPREF0421_20562, gva:HMPREF0424_0176, mev:Metev_0772, gvg:HMPREF0421_21332, gvg:HMPREF0421_20758, haxi:HAALTHF_04080n, gvg:HMPREF0421_20757, gvh:HMPREF9231_1158, cst:CLOST_0588, hadh:FRZ61_49710, gvg:HMPREF0421_20624, tvo:TVG1183005, tsm:ASU32_13775, gvg:HMPREF0421_20118, cmr:Cycma_1744, gvg:HMPREF0421_20749, pas:Pars_2202, gvh:HMPREF9231_0452, psyt:DSAG12_03462, prag:EKN56_03970, gvg:HMPREF0421_20748, gvg:HMPREF0421_20547, gvg:HMPREF0421_20752, bih:BIP78_1623, gvg:HMPREF0421_20269, gvg:HMPREF0421_20750, gvh:HMPREF9231_0805, gvh:HMPREF9231_0072, ske:Sked_19860, gvg:HMPREF0421_20809, gvg:HMPREF0421_20089, gvg:HMPREF0421_21148

Subsystem: Pyrimidine metabolism